Taurine and hypotaurine metabolism in Escherichia coli 93 0055
Subsystem of AGORA2 Escherichia coli 93 0055, a genome-scale metabolic model of Escherichia coli 93 0055, version 2.01. It holds 3 reactions and 7 genes.

- L-cysteate(1-) + proton => Carbon dioxide + Taurine in the cytosol. 3-Sulfoalanine Carboxy-Lyase (EC 4.1.1.15, 4.1.1.29), encoded by WP_001295380.1 or WP_000978640.1.
- L-arginine + Taurine <=> Ornithine + Taurocyamine in the cytosol. L-arginine:taurine amidinotransferase, encoded by BE32_RS20805 or BE32_RS00710 or BE32_RS10395 or BE32_RS02920.
- Water + Hypotaurine + Nicotinamide adenine dinucleotide <=> proton + Nicotinamide adenine dinucleotide - reduced + Taurine in the cytosol. Hypotaurine:NAD+ Oxidoreductase, encoded by WP_000160811.1.

Genes: WP_001295380.1, WP_000978640.1, BE32_RS20805, BE32_RS00710, BE32_RS10395, BE32_RS02920, WP_000160811.1